One subsystem of Aspergillus_flavus_NRRL_21882_GCA_002443195.2-O--171.26115694713243 (zoey-rw/soil_microbe_GEMs), a genome-scale metabolic model of Aspergillus flavus: 5 reactions and 6 genes.
The model file names no subsystems; reactions are grouped by the subsystem or pathway that their identifiers have in BiGG, VMH, KEGG or MetaCyc, so a group may be only a fragment of its pathway.

1. D-Ribulose-5-phosphate 3-epimerase (5.1.3.1)
   D-ribulose 5-phosphate ⇌ D-xylulose 5-phosphate  (cytosol)
   Genes: RAQ51675.1

2. sedoheptulose-7-phosphate:D-glyceraldehyde-3-phosphate glycolaldehyde transferase (2.2.1.1)
   aldehydo-D-ribose 5-phosphate(2-) + D-xylulose 5-phosphate ⇌ D-glyceraldehyde 3-phosphate(2-) + sedoheptulose 7-phosphate(2-)  (cytosol)
   Genes: RAQ41343.1

3. sedoheptulose-7-phosphate:D-glyceraldehyde-3-phosphate glyceronetransferase (2.2.1.2)
   D-glyceraldehyde 3-phosphate(2-) + sedoheptulose 7-phosphate(2-) ⇌ D-erythrose 4-phosphate(2-) + beta-D-fructofuranose 6-phosphate(2-)  (cytosol)
   Genes: RAQ45093.1

4. D-ribose-5-phosphate aldose-ketose-isomerase (5.3.1.6)
   D-ribulose 5-phosphate ⇌ aldehydo-D-ribose 5-phosphate(2-)  (cytosol)
   Genes: RAQ41738.1

5. D-Ribose 1.5-phosphomutase (5.4.2.2|5.4.2.7)
   alpha-D-ribose 1-phosphate(2-) ⇌ aldehydo-D-ribose 5-phosphate(2-)  (cytosol)
   Genes: RAQ51283.1 or RAQ45272.1

Subsystem: Pentose phosphate pathway